Brevundimonas-naejangsanensis (paromita98/RECONSTRUCTION-OF-GENOME-SCALE-METABOLIC-MODEL): thioredoxin pathway
Organism: Brevundimonas naejangsanensis
3 reactions and 1 gene.

reaction | equation | compartment | EC | gene rule | PMID
rxn05289_c0: NADPH:oxidized-thioredoxin oxidoreductase | H+ + NADPH + trdox -> NADP + trdrd | cytosol | 1.8.1.9, 1.6.4.5 | NZ_CP032707_1_1574603_1573668 | -
rxn05910_c0: L-cysteine,glutathione:NADP+ oxidoreductase (disulfide-forming) | NADPH + S-Glutathionyl-L-cysteine -> GSH + NADP + L-Cysteine | cytosol | 1.8.1.9, 1.6.4.5 | NZ_CP032707_1_1574603_1573668 | -
rxn16213_c0: methaneselenol:NADP+ oxidoreductase | 2 H+ + 2 NADPH + Methylselenic acid -> 2 H2O + 2 NADP + Methaneselenol | cytosol | 1.8.1.9, 1.6.4.5 | NZ_CP032707_1_1574603_1573668 | -